Organism: Homo sapiens

## Associated metabolites
DG(20:5(5Z,8Z,11Z,14Z,17Z)/18:2(9Z,12Z)/0:0); DG(20:5(5Z,8Z,11Z,14Z,17Z)/18:3(6Z,9Z,12Z)/0:0); DG(20:5(5Z,8Z,11Z,14Z,17Z)/18:3(9Z,12Z,15Z)/0:0); DG(20:5(5Z,8Z,11Z,14Z,17Z)/18:4(6Z,9Z,12Z,15Z)/0:0); DG(20:5(5Z,8Z,11Z,14Z,17Z)/20:0/0:0); DG(20:5(5Z,8Z,11Z,14Z,17Z)/20:1(11Z)/0:0); DG(20:5(5Z,8Z,11Z,14Z,17Z)/20:2(11Z,14Z)/0:0); DG(20:5(5Z,8Z,11Z,14Z,17Z)/20:3(5Z,8Z,11Z)/0:0); DG(20:5(5Z,8Z,11Z,14Z,17Z)/20:3(8Z,11Z,14Z)/0:0); DG(20:5(5Z,8Z,11Z,14Z,17Z)/20:4(5Z,8Z,11Z,14Z)/0:0); DG(20:5(5Z,8Z,11Z,14Z,17Z)/20:4(8Z,11Z,14Z,17Z)/0:0); DG(20:5(5Z,8Z,11Z,14Z,17Z)/20:5(5Z,8Z,11Z,14Z,17Z)/0:0); DG(20:5(5Z,8Z,11Z,14Z,17Z)/22:0/0:0); DG(20:5(5Z,8Z,11Z,14Z,17Z)/22:1(13Z)/0:0); DG(20:5(5Z,8Z,11Z,14Z,17Z)/22:2(13Z,16Z)/0:0); DG(20:5(5Z,8Z,11Z,14Z,17Z)/22:4(7Z,10Z,13Z,16Z)/0:0); DG(20:5(5Z,8Z,11Z,14Z,17Z)/22:5(4Z,7Z,10Z,13Z,16Z)/0:0); DG(20:5(5Z,8Z,11Z,14Z,17Z)/22:5(7Z,10Z,13Z,16Z,19Z)/0:0); DG(20:5(5Z,8Z,11Z,14Z,17Z)/22:6(4Z,7Z,10Z,13Z,16Z,19Z)/0:0); DG(20:5(5Z,8Z,11Z,14Z,17Z)/24:0/0:0); DG(20:5(5Z,8Z,11Z,14Z,17Z)/24:1(15Z)/0:0); DG(22:0/14:0/0:0); DG(22:0/14:1(9Z)/0:0); DG(22:0/15:0/0:0); DG(22:0/16:0/0:0); DG(22:0/16:1(9Z)/0:0); DG(22:0/18:0/0:0); DG(22:0/18:1(11Z)/0:0); DG(22:0/18:1(9Z)/0:0); DG(22:0/18:2(9Z,12Z)/0:0); DG(22:0/18:3(6Z,9Z,12Z)/0:0); DG(22:0/18:3(9Z,12Z,15Z)/0:0); DG(22:0/18:4(6Z,9Z,12Z,15Z)/0:0); DG(22:0/20:0/0:0); DG(22:0/20:1(11Z)/0:0); DG(22:0/20:2(11Z,14Z)/0:0); DG(22:0/20:3(5Z,8Z,11Z)/0:0); DG(22:0/20:3(8Z,11Z,14Z)/0:0); DG(22:0/20:4(5Z,8Z,11Z,14Z)/0:0); DG(22:0/20:4(8Z,11Z,14Z,17Z)/0:0); DG(22:0/20:5(5Z,8Z,11Z,14Z,17Z)/0:0); DG(22:0/22:0/0:0); DG(22:0/22:1(13Z)/0:0); DG(22:0/22:2(13Z,16Z)/0:0); DG(22:0/22:4(7Z,10Z,13Z,16Z)/0:0); DG(22:0/22:5(4Z,7Z,10Z,13Z,16Z)/0:0); DG(22:0/22:5(7Z,10Z,13Z,16Z,19Z)/0:0); DG(22:0/22:6(4Z,7Z,10Z,13Z,16Z,19Z)/0:0); DG(22:0/24:0/0:0); DG(22:0/24:1(15Z)/0:0); DG(22:1(13Z)/14:0/0:0); DG(22:1(13Z)/14:1(9Z)/0:0); DG(22:1(13Z)/15:0/0:0); DG(22:1(13Z)/16:0/0:0); DG(22:1(13Z)/16:1(9Z)/0:0); DG(22:1(13Z)/18:0/0:0); DG(22:1(13Z)/18:1(11Z)/0:0); DG(22:1(13Z)/18:1(9Z)/0:0); DG(22:1(13Z)/18:2(9Z,12Z)/0:0); DG(22:1(13Z)/18:3(6Z,9Z,12Z)/0:0); DG(22:1(13Z)/18:3(9Z,12Z,15Z)/0:0); DG(22:1(13Z)/18:4(6Z,9Z,12Z,15Z)/0:0); DG(22:1(13Z)/20:0/0:0); DG(22:1(13Z)/20:1(11Z)/0:0); DG(22:1(13Z)/20:2(11Z,14Z)/0:0); DG(22:1(13Z)/20:3(5Z,8Z,11Z)/0:0); DG(22:1(13Z)/20:3(8Z,11Z,14Z)/0:0); DG(22:1(13Z)/20:4(5Z,8Z,11Z,14Z)/0:0); DG(22:1(13Z)/20:4(8Z,11Z,14Z,17Z)/0:0); DG(22:1(13Z)/20:5(5Z,8Z,11Z,14Z,17Z)/0:0); DG(22:1(13Z)/22:0/0:0); DG(22:1(13Z)/22:1(13Z)/0:0); DG(22:1(13Z)/22:2(13Z,16Z)/0:0); DG(22:1(13Z)/22:4(7Z,10Z,13Z,16Z)/0:0); DG(22:1(13Z)/22:5(4Z,7Z,10Z,13Z,16Z)/0:0); DG(22:1(13Z)/22:5(7Z,10Z,13Z,16Z,19Z)/0:0); DG(22:1(13Z)/22:6(4Z,7Z,10Z,13Z,16Z,19Z)/0:0); DG(22:1(13Z)/24:0/0:0); DG(22:1(13Z)/24:1(15Z)/0:0); DG(22:2(13Z,16Z)/14:0/0:0); DG(22:2(13Z,16Z)/14:1(9Z)/0:0); DG(22:2(13Z,16Z)/15:0/0:0); DG(22:2(13Z,16Z)/16:0/0:0); DG(22:2(13Z,16Z)/16:1(9Z)/0:0); DG(22:2(13Z,16Z)/18:0/0:0); DG(22:2(13Z,16Z)/18:1(11Z)/0:0); DG(22:2(13Z,16Z)/18:1(9Z)/0:0); DG(22:2(13Z,16Z)/18:2(9Z,12Z)/0:0); DG(22:2(13Z,16Z)/18:3(6Z,9Z,12Z)/0:0); DG(22:2(13Z,16Z)/18:3(9Z,12Z,15Z)/0:0); DG(22:2(13Z,16Z)/18:4(6Z,9Z,12Z,15Z)/0:0); DG(22:2(13Z,16Z)/20:0/0:0); DG(22:2(13Z,16Z)/20:1(11Z)/0:0); DG(22:2(13Z,16Z)/20:2(11Z,14Z)/0:0); DG(22:2(13Z,16Z)/20:3(5Z,8Z,11Z)/0:0); DG(22:2(13Z,16Z)/20:3(8Z,11Z,14Z)/0:0); DG(22:2(13Z,16Z)/20:4(5Z,8Z,11Z,14Z)/0:0); DG(22:2(13Z,16Z)/20:4(8Z,11Z,14Z,17Z)/0:0); DG(22:2(13Z,16Z)/20:5(5Z,8Z,11Z,14Z,17Z)/0:0); DG(22:2(13Z,16Z)/22:0/0:0); DG(22:2(13Z,16Z)/22:1(13Z)/0:0); DG(22:2(13Z,16Z)/22:2(13Z,16Z)/0:0); DG(22:2(13Z,16Z)/22:4(7Z,10Z,13Z,16Z)/0:0); DG(22:2(13Z,16Z)/22:5(4Z,7Z,10Z,13Z,16Z)/0:0); DG(22:2(13Z,16Z)/22:5(7Z,10Z,13Z,16Z,19Z)/0:0); DG(22:2(13Z,16Z)/22:6(4Z,7Z,10Z,13Z,16Z,19Z)/0:0); DG(22:2(13Z,16Z)/24:0/0:0); DG(22:2(13Z,16Z)/24:1(15Z)/0:0); DG(22:4(7Z,10Z,13Z,16Z)/14:0/0:0); DG(22:4(7Z,10Z,13Z,16Z)/14:1(9Z)/0:0); DG(22:4(7Z,10Z,13Z,16Z)/15:0/0:0); DG(22:4(7Z,10Z,13Z,16Z)/16:0/0:0); DG(22:4(7Z,10Z,13Z,16Z)/16:1(9Z)/0:0); DG(22:4(7Z,10Z,13Z,16Z)/18:0/0:0); DG(22:4(7Z,10Z,13Z,16Z)/18:1(11Z)/0:0); DG(22:4(7Z,10Z,13Z,16Z)/18:1(9Z)/0:0); DG(22:4(7Z,10Z,13Z,16Z)/18:2(9Z,12Z)/0:0); DG(22:4(7Z,10Z,13Z,16Z)/18:3(6Z,9Z,12Z)/0:0); DG(22:4(7Z,10Z,13Z,16Z)/18:3(9Z,12Z,15Z)/0:0); DG(22:4(7Z,10Z,13Z,16Z)/18:4(6Z,9Z,12Z,15Z)/0:0); DG(22:4(7Z,10Z,13Z,16Z)/20:0/0:0); DG(22:4(7Z,10Z,13Z,16Z)/20:1(11Z)/0:0); DG(22:4(7Z,10Z,13Z,16Z)/20:2(11Z,14Z)/0:0); DG(22:4(7Z,10Z,13Z,16Z)/20:3(5Z,8Z,11Z)/0:0); DG(22:4(7Z,10Z,13Z,16Z)/20:3(8Z,11Z,14Z)/0:0); DG(22:4(7Z,10Z,13Z,16Z)/20:4(5Z,8Z,11Z,14Z)/0:0); DG(22:4(7Z,10Z,13Z,16Z)/20:4(8Z,11Z,14Z,17Z)/0:0); DG(22:4(7Z,10Z,13Z,16Z)/20:5(5Z,8Z,11Z,14Z,17Z)/0:0); DG(22:4(7Z,10Z,13Z,16Z)/22:0/0:0); DG(22:4(7Z,10Z,13Z,16Z)/22:1(13Z)/0:0); DG(22:4(7Z,10Z,13Z,16Z)/22:2(13Z,16Z)/0:0); DG(22:4(7Z,10Z,13Z,16Z)/22:4(7Z,10Z,13Z,16Z)/0:0); DG(22:4(7Z,10Z,13Z,16Z)/22:5(4Z,7Z,10Z,13Z,16Z)/0:0); DG(22:4(7Z,10Z,13Z,16Z)/22:5(7Z,10Z,13Z,16Z,19Z)/0:0); DG(22:4(7Z,10Z,13Z,16Z)/22:6(4Z,7Z,10Z,13Z,16Z,19Z)/0:0); DG(22:4(7Z,10Z,13Z,16Z)/24:0/0:0); DG(22:4(7Z,10Z,13Z,16Z)/24:1(15Z)/0:0); DG(22:5(4Z,7Z,10Z,13Z,16Z)/14:0/0:0); DG(22:5(4Z,7Z,10Z,13Z,16Z)/14:1(9Z)/0:0); DG(22:5(4Z,7Z,10Z,13Z,16Z)/15:0/0:0); DG(22:5(4Z,7Z,10Z,13Z,16Z)/16:0/0:0); DG(22:5(4Z,7Z,10Z,13Z,16Z)/16:1(9Z)/0:0); DG(22:5(4Z,7Z,10Z,13Z,16Z)/18:0/0:0); DG(22:5(4Z,7Z,10Z,13Z,16Z)/18:1(11Z)/0:0); DG(22:5(4Z,7Z,10Z,13Z,16Z)/18:1(9Z)/0:0); DG(22:5(4Z,7Z,10Z,13Z,16Z)/18:2(9Z,12Z)/0:0); DG(22:5(4Z,7Z,10Z,13Z,16Z)/18:3(6Z,9Z,12Z)/0:0); DG(22:5(4Z,7Z,10Z,13Z,16Z)/18:3(9Z,12Z,15Z)/0:0); DG(22:5(4Z,7Z,10Z,13Z,16Z)/18:4(6Z,9Z,12Z,15Z)/0:0); DG(22:5(4Z,7Z,10Z,13Z,16Z)/20:0/0:0); DG(22:5(4Z,7Z,10Z,13Z,16Z)/20:1(11Z)/0:0); DG(22:5(4Z,7Z,10Z,13Z,16Z)/20:2(11Z,14Z)/0:0); DG(22:5(4Z,7Z,10Z,13Z,16Z)/20:3(5Z,8Z,11Z)/0:0); DG(22:5(4Z,7Z,10Z,13Z,16Z)/20:3(8Z,11Z,14Z)/0:0); DG(22:5(4Z,7Z,10Z,13Z,16Z)/20:4(5Z,8Z,11Z,14Z)/0:0); DG(22:5(4Z,7Z,10Z,13Z,16Z)/20:4(8Z,11Z,14Z,17Z)/0:0); DG(22:5(4Z,7Z,10Z,13Z,16Z)/20:5(5Z,8Z,11Z,14Z,17Z)/0:0); DG(22:5(4Z,7Z,10Z,13Z,16Z)/22:0/0:0); DG(22:5(4Z,7Z,10Z,13Z,16Z)/22:1(13Z)/0:0); DG(22:5(4Z,7Z,10Z,13Z,16Z)/22:2(13Z,16Z)/0:0); DG(22:5(4Z,7Z,10Z,13Z,16Z)/22:4(7Z,10Z,13Z,16Z)/0:0); DG(22:5(4Z,7Z,10Z,13Z,16Z)/22:5(4Z,7Z,10Z,13Z,16Z)/0:0); DG(22:5(4Z,7Z,10Z,13Z,16Z)/22:5(7Z,10Z,13Z,16Z,19Z)/0:0); DG(22:5(4Z,7Z,10Z,13Z,16Z)/22:6(4Z,7Z,10Z,13Z,16Z,19Z)/0:0); DG(22:5(4Z,7Z,10Z,13Z,16Z)/24:0/0:0); DG(22:5(4Z,7Z,10Z,13Z,16Z)/24:1(15Z)/0:0); DG(22:5(7Z,10Z,13Z,16Z,19Z)/14:0/0:0); DG(22:5(7Z,10Z,13Z,16Z,19Z)/14:1(9Z)/0:0); DG(22:5(7Z,10Z,13Z,16Z,19Z)/15:0/0:0); DG(22:5(7Z,10Z,13Z,16Z,19Z)/16:0/0:0); DG(22:5(7Z,10Z,13Z,16Z,19Z)/16:1(9Z)/0:0); DG(22:5(7Z,10Z,13Z,16Z,19Z)/18:0/0:0); DG(22:5(7Z,10Z,13Z,16Z,19Z)/18:1(11Z)/0:0); DG(22:5(7Z,10Z,13Z,16Z,19Z)/18:1(9Z)/0:0); DG(22:5(7Z,10Z,13Z,16Z,19Z)/18:2(9Z,12Z)/0:0); DG(22:5(7Z,10Z,13Z,16Z,19Z)/18:3(6Z,9Z,12Z)/0:0); DG(22:5(7Z,10Z,13Z,16Z,19Z)/18:3(9Z,12Z,15Z)/0:0); DG(22:5(7Z,10Z,13Z,16Z,19Z)/18:4(6Z,9Z,12Z,15Z)/0:0); DG(22:5(7Z,10Z,13Z,16Z,19Z)/20:0/0:0); DG(22:5(7Z,10Z,13Z,16Z,19Z)/20:1(11Z)/0:0); DG(22:5(7Z,10Z,13Z,16Z,19Z)/20:2(11Z,14Z)/0:0); DG(22:5(7Z,10Z,13Z,16Z,19Z)/20:3(5Z,8Z,11Z)/0:0); DG(22:5(7Z,10Z,13Z,16Z,19Z)/20:3(8Z,11Z,14Z)/0:0); DG(22:5(7Z,10Z,13Z,16Z,19Z)/20:4(5Z,8Z,11Z,14Z)/0:0); DG(22:5(7Z,10Z,13Z,16Z,19Z)/20:4(8Z,11Z,14Z,17Z)/0:0); DG(22:5(7Z,10Z,13Z,16Z,19Z)/20:5(5Z,8Z,11Z,14Z,17Z)/0:0); DG(22:5(7Z,10Z,13Z,16Z,19Z)/22:0/0:0); DG(22:5(7Z,10Z,13Z,16Z,19Z)/22:1(13Z)/0:0); DG(22:5(7Z,10Z,13Z,16Z,19Z)/22:2(13Z,16Z)/0:0); DG(22:5(7Z,10Z,13Z,16Z,19Z)/22:4(7Z,10Z,13Z,16Z)/0:0); DG(22:5(7Z,10Z,13Z,16Z,19Z)/22:5(4Z,7Z,10Z,13Z,16Z)/0:0); DG(22:5(7Z,10Z,13Z,16Z,19Z)/22:5(7Z,10Z,13Z,16Z,19Z)/0:0); DG(22:5(7Z,10Z,13Z,16Z,19Z)/22:6(4Z,7Z,10Z,13Z,16Z,19Z)/0:0); DG(22:5(7Z,10Z,13Z,16Z,19Z)/24:0/0:0); DG(22:5(7Z,10Z,13Z,16Z,19Z)/24:1(15Z)/0:0); DG(22:6(4Z,7Z,10Z,13Z,16Z,19Z)/14:0/0:0); DG(22:6(4Z,7Z,10Z,13Z,16Z,19Z)/14:1(9Z)/0:0); DG(22:6(4Z,7Z,10Z,13Z,16Z,19Z)/15:0/0:0); DG(22:6(4Z,7Z,10Z,13Z,16Z,19Z)/16:0/0:0); DG(22:6(4Z,7Z,10Z,13Z,16Z,19Z)/16:1(9Z)/0:0); DG(22:6(4Z,7Z,10Z,13Z,16Z,19Z)/18:0/0:0); DG(22:6(4Z,7Z,10Z,13Z,16Z,19Z)/18:1(11Z)/0:0); DG(22:6(4Z,7Z,10Z,13Z,16Z,19Z)/18:1(9Z)/0:0); DG(22:6(4Z,7Z,10Z,13Z,16Z,19Z)/18:2(9Z,12Z)/0:0); DG(22:6(4Z,7Z,10Z,13Z,16Z,19Z)/18:3(6Z,9Z,12Z)/0:0); DG(22:6(4Z,7Z,10Z,13Z,16Z,19Z)/18:3(9Z,12Z,15Z)/0:0); DG(22:6(4Z,7Z,10Z,13Z,16Z,19Z)/18:4(6Z,9Z,12Z,15Z)/0:0); DG(22:6(4Z,7Z,10Z,13Z,16Z,19Z)/20:0/0:0); DG(22:6(4Z,7Z,10Z,13Z,16Z,19Z)/20:1(11Z)/0:0); DG(22:6(4Z,7Z,10Z,13Z,16Z,19Z)/20:2(11Z,14Z)/0:0); DG(22:6(4Z,7Z,10Z,13Z,16Z,19Z)/20:3(5Z,8Z,11Z)/0:0); DG(22:6(4Z,7Z,10Z,13Z,16Z,19Z)/20:3(8Z,11Z,14Z)/0:0); DG(22:6(4Z,7Z,10Z,13Z,16Z,19Z)/20:4(5Z,8Z,11Z,14Z)/0:0); DG(22:6(4Z,7Z,10Z,13Z,16Z,19Z)/20:4(8Z,11Z,14Z,17Z)/0:0); DG(22:6(4Z,7Z,10Z,13Z,16Z,19Z)/20:5(5Z,8Z,11Z,14Z,17Z)/0:0); DG(22:6(4Z,7Z,10Z,13Z,16Z,19Z)/22:0/0:0); DG(22:6(4Z,7Z,10Z,13Z,16Z,19Z)/22:1(13Z)/0:0); DG(22:6(4Z,7Z,10Z,13Z,16Z,19Z)/22:2(13Z,16Z)/0:0); DG(22:6(4Z,7Z,10Z,13Z,16Z,19Z)/22:4(7Z,10Z,13Z,16Z)/0:0); DG(22:6(4Z,7Z,10Z,13Z,16Z,19Z)/22:5(4Z,7Z,10Z,13Z,16Z)/0:0); DG(22:6(4Z,7Z,10Z,13Z,16Z,19Z)/22:5(7Z,10Z,13Z,16Z,19Z)/0:0); DG(22:6(4Z,7Z,10Z,13Z,16Z,19Z)/22:6(4Z,7Z,10Z,13Z,16Z,19Z)/0:0); DG(22:6(4Z,7Z,10Z,13Z,16Z,19Z)/24:0/0:0); DG(22:6(4Z,7Z,10Z,13Z,16Z,19Z)/24:1(15Z)/0:0); DG(24:0/14:0/0:0); DG(24:0/14:1(9Z)/0:0); DG(24:0/15:0/0:0); DG(24:0/16:0/0:0); DG(24:0/16:1(9Z)/0:0); DG(24:0/18:0/0:0); DG(24:0/18:1(11Z)/0:0); DG(24:0/18:1(9Z)/0:0); DG(24:0/18:2(9Z,12Z)/0:0); DG(24:0/18:3(6Z,9Z,12Z)/0:0); DG(24:0/18:3(9Z,12Z,15Z)/0:0); DG(24:0/18:4(6Z,9Z,12Z,15Z)/0:0); DG(24:0/20:0/0:0); DG(24:0/20:1(11Z)/0:0); DG(24:0/20:2(11Z,14Z)/0:0); DG(24:0/20:3(5Z,8Z,11Z)/0:0); DG(24:0/20:3(8Z,11Z,14Z)/0:0); DG(24:0/20:4(5Z,8Z,11Z,14Z)/0:0); DG(24:0/20:4(8Z,11Z,14Z,17Z)/0:0); DG(24:0/20:5(5Z,8Z,11Z,14Z,17Z)/0:0); DG(24:0/22:0/0:0); DG(24:0/22:1(13Z)/0:0); DG(24:0/22:2(13Z,16Z)/0:0); DG(24:0/22:4(7Z,10Z,13Z,16Z)/0:0); DG(24:0/22:5(4Z,7Z,10Z,13Z,16Z)/0:0); DG(24:0/22:5(7Z,10Z,13Z,16Z,19Z)/0:0); DG(24:0/22:6(4Z,7Z,10Z,13Z,16Z,19Z)/0:0); DG(24:0/24:0/0:0); DG(24:0/24:1(15Z)/0:0); DG(24:1(15Z)/14:0/0:0); DG(24:1(15Z)/14:1(9Z)/0:0); DG(24:1(15Z)/15:0/0:0); DG(24:1(15Z)/16:0/0:0); DG(24:1(15Z)/16:1(9Z)/0:0); DG(24:1(15Z)/18:0/0:0); DG(24:1(15Z)/18:1(11Z)/0:0); DG(24:1(15Z)/18:1(9Z)/0:0); DG(24:1(15Z)/18:2(9Z,12Z)/0:0); DG(24:1(15Z)/18:3(6Z,9Z,12Z)/0:0); DG(24:1(15Z)/18:3(9Z,12Z,15Z)/0:0); DG(24:1(15Z)/18:4(6Z,9Z,12Z,15Z)/0:0); DG(24:1(15Z)/20:0/0:0); DG(24:1(15Z)/20:1(11Z)/0:0); DG(24:1(15Z)/20:2(11Z,14Z)/0:0); DG(24:1(15Z)/20:3(5Z,8Z,11Z)/0:0); DG(24:1(15Z)/20:3(8Z,11Z,14Z)/0:0); DG(24:1(15Z)/20:4(5Z,8Z,11Z,14Z)/0:0); DG(24:1(15Z)/20:4(8Z,11Z,14Z,17Z)/0:0); DG(24:1(15Z)/20:5(5Z,8Z,11Z,14Z,17Z)/0:0); DG(24:1(15Z)/22:0/0:0); DG(24:1(15Z)/22:1(13Z)/0:0); DG(24:1(15Z)/22:2(13Z,16Z)/0:0); DG(24:1(15Z)/22:4(7Z,10Z,13Z,16Z)/0:0); DG(24:1(15Z)/22:5(4Z,7Z,10Z,13Z,16Z)/0:0); DG(24:1(15Z)/22:5(7Z,10Z,13Z,16Z,19Z)/0:0); DG(24:1(15Z)/22:6(4Z,7Z,10Z,13Z,16Z,19Z)/0:0); DG(24:1(15Z)/24:0/0:0); DG(24:1(15Z)/24:1(15Z)/0:0); DG(O-16:0/18:0/0:0); MG(0:0/20:4(5Z,8Z,11Z,14Z)/0:0); MG(18:0/0:0/0:0); MG(0:0/14:0/0:0); MG(0:0/14:1(9Z)/0:0); MG(0:0/15:0/0:0); MG(0:0/16:0/0:0); MG(0:0/16:1(9Z)/0:0); MG(0:0/18:0/0:0); MG(0:0/18:1(11Z)/0:0); MG(0:0/18:1(9Z)/0:0); MG(0:0/18:2(9Z,12Z)/0:0); MG(0:0/18:3(6Z,9Z,12Z)/0:0); MG(0:0/18:3(9Z,12Z,15Z)/0:0); MG(0:0/18:4(6Z,9Z,12Z,15Z)/0:0); MG(0:0/20:0/0:0); MG(0:0/20:1(11Z)/0:0); MG(0:0/20:2(11Z,14Z)/0:0); MG(0:0/20:3(11Z,14Z,17Z)/0:0); MG(0:0/20:3(5Z,8Z,11Z)/0:0); MG(0:0/20:3(8Z,11Z,14Z)/0:0); MG(0:0/20:4(8Z,11Z,14Z,17Z)/0:0); MG(0:0/20:5(5Z,8Z,11Z,14Z,17Z)/0:0); MG(0:0/22:0/0:0); MG(0:0/22:1(13Z)/0:0); MG(0:0/22:2(13Z,16Z)/0:0); MG(0:0/22:4(7Z,10Z,13Z,16Z)/0:0); MG(0:0/22:5(4Z,7Z,10Z,13Z,16Z)/0:0); MG(0:0/22:5(7Z,10Z,13Z,16Z,19Z)/0:0); MG(0:0/22:6(4Z,7Z,10Z,13Z,16Z,19Z)/0:0); MG(0:0/24:0/0:0); MG(0:0/24:1(15Z)/0:0); MG(0:0/24:6(6Z,9Z,12Z,15Z,18Z,21Z)/0:0); MG(14:0/0:0/0:0); MG(14:1(9Z)/0:0/0:0); MG(15:0/0:0/0:0); MG(16:0/0:0/0:0); MG(16:1(9Z)/0:0/0:0); MG(18:1(11Z)/0:0/0:0); MG(18:1(9Z)/0:0/0:0); MG(18:2(9Z,12Z)/0:0/0:0); MG(18:3(6Z,9Z,12Z)/0:0/0:0); MG(18:3(9Z,12Z,15Z)/0:0/0:0); MG(18:4(6Z,9Z,12Z,15Z)/0:0/0:0); MG(20:0/0:0/0:0); MG(20:1(11Z)/0:0/0:0); MG(20:2(11Z,14Z)/0:0/0:0); MG(20:3(11Z,14Z,17Z)/0:0/0:0); MG(20:3(5Z,8Z,11Z)/0:0/0:0); MG(20:3(8Z,11Z,14Z)/0:0/0:0); MG(20:4(5Z,8Z,11Z,14Z)/0:0/0:0); MG(20:4(8Z,11Z,14Z,17Z)/0:0/0:0); MG(20:5(5Z,8Z,11Z,14Z,17Z)/0:0/0:0); MG(22:0/0:0/0:0); MG(22:1(13Z)/0:0/0:0); MG(22:2(13Z,16Z)/0:0/0:0); MG(22:4(7Z,10Z,13Z,16Z)/0:0/0:0); MG(22:5(4Z,7Z,10Z,13Z,16Z)/0:0/0:0); MG(22:5(7Z,10Z,13Z,16Z,19Z)/0:0/0:0); MG(22:6(4Z,7Z,10Z,13Z,16Z,19Z)/0:0/0:0); MG(24:0/0:0/0:0); MG(24:1(15Z)/0:0/0:0); MG(24:6(6Z,9Z,12Z,15Z,18Z,21Z)/0:0/0:0); TG(10:0/10:0/10:0); TG(16:0/16:0/16:0); TG(16:1(9Z)/16:1(9Z)/16:1(9Z)); TG(18:1(9Z)/18:1(9Z)/18:1(9Z)); TG(16:0/14:0/16:0); TG(16:0/14:0/16:1(9Z)); TG(16:0/14:0/18:0); TG(16:0/14:0/18:1(9Z)); TG(16:0/14:0/18:2(9Z,12Z)); TG(16:0/16:0/18:1(11Z)); TG(16:0/16:0/18:3(9Z,12Z,15Z)); TG(16:0/16:0/22:6(4Z,7Z,10Z,13Z,16Z,19Z)); TG(16:1(9Z)/14:0/16:1(9Z)); TG(16:1(9Z)/14:0/18:1(11Z)); TG(16:1(9Z)/14:0/18:1(9Z)); TG(16:1(9Z)/14:0/18:2(9Z,12Z)); TG(16:1(9Z)/16:0/18:1(11Z)); TG(16:1(9Z)/16:0/18:3(9Z,12Z,15Z)); TG(16:1(9Z)/18:0/18:1(11Z)); TG(18:0/14:0/16:1(9Z)); TG(18:0/14:0/18:0); TG(18:0/14:0/18:1(11Z)); TG(18:0/14:0/18:1(9Z)); TG(18:0/14:0/18:2(9Z,12Z)); TG(18:0/16:0/18:1(11Z)); TG(18:0/16:0/18:3(9Z,12Z,15Z)); TG(18:0/18:0/18:1(11Z)); TG(18:1(11Z)/14:0/18:1(11Z)); TG(18:1(11Z)/14:0/18:1(9Z)); TG(18:1(11Z)/14:0/18:2(9Z,12Z)); TG(18:1(11Z)/16:0/18:1(11Z)); TG(18:1(11Z)/16:0/18:1(9Z)); TG(18:1(11Z)/16:0/18:2(9Z,12Z)); TG(18:1(11Z)/16:0/18:3(9Z,12Z,15Z)); TG(18:1(11Z)/16:0/20:4(5Z,8Z,11Z,14Z)); TG(18:1(11Z)/16:1(9Z)/18:1(11Z)); TG(18:1(11Z)/16:1(9Z)/18:1(9Z)); TG(18:1(11Z)/16:1(9Z)/18:2(9Z,12Z)); TG(18:1(11Z)/18:0/18:1(11Z)); TG(18:1(11Z)/18:0/18:1(9Z)); TG(18:1(11Z)/18:0/18:2(9Z,12Z)); TG(18:1(9Z)/14:0/18:1(9Z)); TG(18:1(9Z)/14:0/18:2(9Z,12Z)); TG(18:1(9Z)/14:0/20:4(5Z,8Z,11Z,14Z)); TG(18:1(9Z)/16:0/18:3(9Z,12Z,15Z)); TG(18:1(9Z)/16:0/20:2(11Z,14Z)); TG(18:1(9Z)/16:0/20:5(5Z,8Z,11Z,14Z,17Z)); TG(18:1(9Z)/16:0/22:5(7Z,10Z,13Z,16Z,19Z)); TG(18:1(9Z)/16:0/22:6(4Z,7Z,10Z,13Z,16Z,19Z)); TG(18:1(9Z)/18:0/18:3(9Z,12Z,15Z)); TG(18:1(9Z)/18:1(11Z)/18:1(9Z)); TG(18:1(9Z)/18:1(11Z)/18:2(9Z,12Z)); TG(18:1(9Z)/18:1(9Z)/18:3(6Z,9Z,12Z)); TG(18:1(9Z)/18:1(9Z)/18:3(9Z,12Z,15Z)); TG(18:1(9Z)/18:1(9Z)/20:2(11Z,14Z)); TG(18:1(9Z)/18:1(9Z)/20:3(5Z,8Z,11Z)); TG(18:1(9Z)/18:1(9Z)/20:3(8Z,11Z,14Z)); TG(18:1(9Z)/18:1(9Z)/20:5(5Z,8Z,11Z,14Z,17Z)); TG(18:1(9Z)/18:1(9Z)/22:6(4Z,7Z,10Z,13Z,16Z,19Z)); TG(18:1(9Z)/18:1(9Z)/22:1(13Z)); TG(18:1(9Z)/18:1(9Z)/22:4(7Z,10Z,13Z,16Z)); TG(18:1(9Z)/18:1(9Z)/22:5(7Z,10Z,13Z,16Z,19Z)); TG(18:2(9Z,12Z)/16:0/22:5(7Z,10Z,13Z,16Z,19Z)); TG(18:2(9Z,12Z)/14:0/18:2(9Z,12Z)); TG(18:2(9Z,12Z)/14:0/18:3(9Z,12Z,15Z)); TG(18:2(9Z,12Z)/14:0/20:4(5Z,8Z,11Z,14Z)); TG(18:2(9Z,12Z)/16:0/18:3(9Z,12Z,15Z)); TG(18:2(9Z,12Z)/16:0/20:2(11Z,14Z)); TG(18:2(9Z,12Z)/16:0/20:5(5Z,8Z,11Z,14Z,17Z)); TG(18:2(9Z,12Z)/16:0/22:6(4Z,7Z,10Z,13Z,16Z,19Z)); TG(18:2(9Z,12Z)/18:0/18:3(9Z,12Z,15Z)); TG(18:2(9Z,12Z)/18:0/22:6(4Z,7Z,10Z,13Z,16Z,19Z)); TG(18:2(9Z,12Z)/18:1(11Z)/18:2(9Z,12Z)); TG(18:2(9Z,12Z)/18:1(11Z)/20:4(5Z,8Z,11Z,14Z)); TG(18:2(9Z,12Z)/18:1(9Z)/18:3(6Z,9Z,12Z)); TG(18:2(9Z,12Z)/18:1(9Z)/18:3(9Z,12Z,15Z)); TG(18:2(9Z,12Z)/18:1(9Z)/20:5(5Z,8Z,11Z,14Z,17Z)); TG(18:2(9Z,12Z)/18:1(9Z)/20:2(11Z,14Z)); TG(18:2(9Z,12Z)/18:1(9Z)/20:3(8Z,11Z,14Z)); TG(18:2(9Z,12Z)/18:1(9Z)/22:4(7Z,10Z,13Z,16Z)); TG(18:2(9Z,12Z)/18:1(9Z)/22:5(7Z,10Z,13Z,16Z,19Z)); TG(18:2(9Z,12Z)/18:1(9Z)/22:6(4Z,7Z,10Z,13Z,16Z,19Z)); TG(18:2(9Z,12Z)/18:2(9Z,12Z)/18:3(6Z,9Z,12Z)); TG(18:2(9Z,12Z)/18:2(9Z,12Z)/18:3(9Z,12Z,15Z)); TG(18:2(9Z,12Z)/18:2(9Z,12Z)/20:2(11Z,14Z)); TG(18:2(9Z,12Z)/18:2(9Z,12Z)/20:3(8Z,11Z,14Z)); TG(18:2(9Z,12Z)/18:2(9Z,12Z)/20:5(5Z,8Z,11Z,14Z,17Z)); TG(18:2(9Z,12Z)/18:2(9Z,12Z)/22:4(7Z,10Z,13Z,16Z)); TG(18:2(9Z,12Z)/18:2(9Z,12Z)/22:5(7Z,10Z,13Z,16Z,19Z)); TG(18:2(9Z,12Z)/18:2(9Z,12Z)/22:6(4Z,7Z,10Z,13Z,16Z,19Z)); TG(18:3(9Z,12Z,15Z)/14:0/18:3(9Z,12Z,15Z)); TG(18:3(9Z,12Z,15Z)/14:0/22:6(4Z,7Z,10Z,13Z,16Z,19Z)); TG(18:3(9Z,12Z,15Z)/16:0/18:3(9Z,12Z,15Z)); TG(18:3(9Z,12Z,15Z)/16:0/22:6(4Z,7Z,10Z,13Z,16Z,19Z)); TG(18:3(9Z,12Z,15Z)/18:0/18:3(9Z,12Z,15Z)); TG(18:3(9Z,12Z,15Z)/18:1(11Z)/18:3(9Z,12Z,15Z)); TG(18:3(9Z,12Z,15Z)/18:1(9Z)/18:3(9Z,12Z,15Z)); TG(18:3(9Z,12Z,15Z)/18:1(9Z)/20:5(5Z,8Z,11Z,14Z,17Z)); TG(18:3(9Z,12Z,15Z)/18:1(9Z)/22:5(7Z,10Z,13Z,16Z,19Z)); TG(18:3(9Z,12Z,15Z)/18:1(9Z)/22:6(4Z,7Z,10Z,13Z,16Z,19Z)); TG(18:3(9Z,12Z,15Z)/18:2(9Z,12Z)/18:3(9Z,12Z,15Z)); TG(18:3(9Z,12Z,15Z)/18:2(9Z,12Z)/20:5(5Z,8Z,11Z,14Z,17Z)); TG(18:3(9Z,12Z,15Z)/18:2(9Z,12Z)/22:5(7Z,10Z,13Z,16Z,19Z)); TG(18:3(9Z,12Z,15Z)/18:2(9Z,12Z)/22:6(4Z,7Z,10Z,13Z,16Z,19Z)); TG(18:3(9Z,12Z,15Z)/18:3(9Z,12Z,15Z)/22:5(7Z,10Z,13Z,16Z,19Z)); TG(18:3(9Z,12Z,15Z)/18:3(9Z,12Z,15Z)/22:6(4Z,7Z,10Z,13Z,16Z,19Z)); TG(18:3(9Z,12Z,15Z)/20:4(5Z,8Z,11Z,14Z)/18:3(9Z,12Z,15Z)); TG(18:3(9Z,12Z,15Z)/20:4(5Z,8Z,11Z,14Z)/20:5(5Z,8Z,11Z,14Z,17Z)); TG(18:3(9Z,12Z,15Z)/20:4(5Z,8Z,11Z,14Z)/22:5(7Z,10Z,13Z,16Z,19Z)); TG(18:3(9Z,12Z,15Z)/20:4(5Z,8Z,11Z,14Z)/22:6(4Z,7Z,10Z,13Z,16Z,19Z)); TG(20:4(5Z,8Z,11Z,14Z)/14:0/18:3(9Z,12Z,15Z)); TG(20:4(5Z,8Z,11Z,14Z)/14:0/20:4(5Z,8Z,11Z,14Z)); TG(20:4(5Z,8Z,11Z,14Z)/16:0/18:3(9Z,12Z,15Z)); TG(20:4(5Z,8Z,11Z,14Z)/16:0/22:6(4Z,7Z,10Z,13Z,16Z,19Z)); TG(20:4(5Z,8Z,11Z,14Z)/18:0/18:3(9Z,12Z,15Z)); TG(20:4(5Z,8Z,11Z,14Z)/18:1(11Z)/20:4(5Z,8Z,11Z,14Z)); TG(20:4(5Z,8Z,11Z,14Z)/18:1(9Z)/18:3(9Z,12Z,15Z)); TG(20:4(5Z,8Z,11Z,14Z)/18:1(9Z)/20:5(5Z,8Z,11Z,14Z,17Z)); TG(20:4(5Z,8Z,11Z,14Z)/18:1(9Z)/22:5(7Z,10Z,13Z,16Z,19Z)); TG(20:4(5Z,8Z,11Z,14Z)/18:1(9Z)/22:6(4Z,7Z,10Z,13Z,16Z,19Z)); TG(20:4(5Z,8Z,11Z,14Z)/18:2(9Z,12Z)/18:3(9Z,12Z,15Z)); TG(20:4(5Z,8Z,11Z,14Z)/18:2(9Z,12Z)/20:5(5Z,8Z,11Z,14Z,17Z)); TG(20:4(5Z,8Z,11Z,14Z)/18:2(9Z,12Z)/22:5(7Z,10Z,13Z,16Z,19Z)); TG(20:4(5Z,8Z,11Z,14Z)/18:2(9Z,12Z)/22:6(4Z,7Z,10Z,13Z,16Z,19Z)); TG(20:4(5Z,8Z,11Z,14Z)/20:4(5Z,8Z,11Z,14Z)/18:3(9Z,12Z,15Z)); TG(20:4(5Z,8Z,11Z,14Z)/20:4(5Z,8Z,11Z,14Z)/22:6(4Z,7Z,10Z,13Z,16Z,19Z)); TG(20:5(5Z,8Z,11Z,14Z,17Z)/18:1(9Z)/20:5(5Z,8Z,11Z,14Z,17Z)); TG(20:5(5Z,8Z,11Z,14Z,17Z)/18:1(9Z)/22:5(7Z,10Z,13Z,16Z,19Z)); TG(20:5(5Z,8Z,11Z,14Z,17Z)/18:1(9Z)/22:6(4Z,7Z,10Z,13Z,16Z,19Z)); TG(20:5(5Z,8Z,11Z,14Z,17Z)/18:2(9Z,12Z)/20:5(5Z,8Z,11Z,14Z,17Z)); TG(20:5(5Z,8Z,11Z,14Z,17Z)/18:2(9Z,12Z)/22:5(7Z,10Z,13Z,16Z,19Z)); TG(20:5(5Z,8Z,11Z,14Z,17Z)/18:2(9Z,12Z)/22:6(4Z,7Z,10Z,13Z,16Z,19Z)); TG(20:5(5Z,8Z,11Z,14Z,17Z)/18:3(9Z,12Z,15Z)/20:5(5Z,8Z,11Z,14Z,17Z)); TG(20:5(5Z,8Z,11Z,14Z,17Z)/18:3(9Z,12Z,15Z)/22:5(7Z,10Z,13Z,16Z,19Z)); TG(20:5(5Z,8Z,11Z,14Z,17Z)/18:3(9Z,12Z,15Z)/22:6(4Z,7Z,10Z,13Z,16Z,19Z)); TG(22:5(7Z,10Z,13Z,16Z,19Z)/16:0/22:5(7Z,10Z,13Z,16Z,19Z)); TG(22:5(7Z,10Z,13Z,16Z,19Z)/16:0/22:6(4Z,7Z,10Z,13Z,16Z,19Z)); TG(22:5(7Z,10Z,13Z,16Z,19Z)/18:1(9Z)/22:5(7Z,10Z,13Z,16Z,19Z)); TG(22:5(7Z,10Z,13Z,16Z,19Z)/18:1(9Z)/22:6(4Z,7Z,10Z,13Z,16Z,19Z)); TG(22:5(7Z,10Z,13Z,16Z,19Z)/18:2(9Z,12Z)/22:5(7Z,10Z,13Z,16Z,19Z)); TG(22:5(7Z,10Z,13Z,16Z,19Z)/18:2(9Z,12Z)/22:6(4Z,7Z,10Z,13Z,16Z,19Z)); TG(22:5(7Z,10Z,13Z,16Z,19Z)/18:3(9Z,12Z,15Z)/22:5(7Z,10Z,13Z,16Z,19Z)); TG(22:5(7Z,10Z,13Z,16Z,19Z)/18:3(9Z,12Z,15Z)/22:6(4Z,7Z,10Z,13Z,16Z,19Z)); TG(22:5(7Z,10Z,13Z,16Z,19Z)/20:4(5Z,8Z,11Z,14Z)/22:5(7Z,10Z,13Z,16Z,19Z)); TG(22:5(7Z,10Z,13Z,16Z,19Z)/20:4(5Z,8Z,11Z,14Z)/22:6(4Z,7Z,10Z,13Z,16Z,19Z)); TG(22:5(7Z,10Z,13Z,16Z,19Z)/20:5(5Z,8Z,11Z,14Z,17Z)/22:5(7Z,10Z,13Z,16Z,19Z)); TG(22:5(7Z,10Z,13Z,16Z,19Z)/20:5(5Z,8Z,11Z,14Z,17Z)/22:6(4Z,7Z,10Z,13Z,16Z,19Z)); TG(22:5(7Z,10Z,13Z,16Z,19Z)/22:5(7Z,10Z,13Z,16Z,19Z)/22:6(4Z,7Z,10Z,13Z,16Z,19Z)); TG(22:6(4Z,7Z,10Z,13Z,16Z,19Z)/16:1(9Z)/22:6(4Z,7Z,10Z,13Z,16Z,19Z)); TG(22:6(4Z,7Z,10Z,13Z,16Z,19Z)/18:0/22:6(4Z,7Z,10Z,13Z,16Z,19Z)); TG(22:6(4Z,7Z,10Z,13Z,16Z,19Z)/18:2(9Z,12Z)/22:6(4Z,7Z,10Z,13Z,16Z,19Z)); TG(22:6(4Z,7Z,10Z,13Z,16Z,19Z)/18:3(9Z,12Z,15Z)/22:6(4Z,7Z,10Z,13Z,16Z,19Z)); TG(22:6(4Z,7Z,10Z,13Z,16Z,19Z)/20:4(5Z,8Z,11Z,14Z)/22:6(4Z,7Z,10Z,13Z,16Z,19Z)); TG(22:6(4Z,7Z,10Z,13Z,16Z,19Z)/20:5(5Z,8Z,11Z,14Z,17Z)/22:6(4Z,7Z,10Z,13Z,16Z,19Z)); TG(22:6(4Z,7Z,10Z,13Z,16Z,19Z)/22:5(7Z,10Z,13Z,16Z,19Z)/22:6(4Z,7Z,10Z,13Z,16Z,19Z)); TG(22:6(4Z,7Z,10Z,13Z,16Z,19Z)/22:6(4Z,7Z,10Z,13Z,16Z,19Z)/22:6(4Z,7Z,10Z,13Z,16Z,19Z)); TG(8:0/8:0/8:0); TG(15:0/16:0/20:2(11Z,14Z)); TG(15:0/16:0/20:3(8Z,11Z,14Z)); TG(15:0/16:0/20:4(5Z,8Z,11Z,14Z)); TG(15:0/18:0/18:2(9Z,12Z)); TG(15:0/18:0/18:3(9Z,12Z,15Z)); TG(15:0/18:1(9Z)/16:0); TG(15:0/18:1(9Z)/16:1(9Z)); TG(15:0/18:1(9Z)/18:1(9Z)); TG(15:0/18:1(9Z)/18:2(9Z,12Z)); TG(15:0/18:1(9Z)/18:3(9Z,12Z,15Z)); TG(15:0/18:2(9Z,12Z)/16:0); TG(15:0/18:2(9Z,12Z)/18:2(9Z,12Z)); TG(15:0/20:0/14:1(9Z)); TG(15:0/20:1(11Z)/14:0); DG(O-18:0/2:0/0:0); Tridecanoic acid; Myristic acid; Palmitic acid; Heptadecanoyl CoA; Stearic acid; Arachidonic acid; Arachidic acid; Heptadecanoic acid; Pentadecanoic acid; TG(14:0/14:0/14:0); TG(14:0/14:0/15:0); TG(14:0/14:0/16:0); TG(14:0/14:0/18:0); TG(14:0/14:0/20:0); TG(14:0/14:0/22:0); TG(14:0/14:0/24:0); TG(14:0/14:0/14:1(9Z)); TG(14:0/14:0/16:1(9Z)); TG(14:0/14:0/18:1(11Z)); TG(14:0/14:0/18:1(9Z)); TG(14:0/14:0/20:1(11Z)); TG(14:0/14:0/20:3(5Z,8Z,11Z)); TG(14:0/14:0/22:1(13Z)); TG(14:0/14:0/24:1(15Z)); TG(14:0/14:0/18:2(9Z,12Z)); TG(14:0/14:0/18:3(6Z,9Z,12Z)); TG(14:0/14:0/20:2n6); TG(14:0/14:0/20:3n6); TG(14:0/14:0/20:4(5Z,8Z,11Z,14Z)); TG(14:0/14:0/22:2(13Z,16Z)); TG(14:0/14:0/22:4(7Z,10Z,13Z,16Z)); TG(14:0/14:0/22:5(4Z,7Z,10Z,13Z,16Z)); TG(14:0/14:0/18:3(9Z,12Z,15Z)); TG(14:0/14:0/18:4(6Z,9Z,12Z,15Z)); TG(14:0/14:0/20:4(8Z,11Z,14Z,17Z)); TG(14:0/14:0/20:5(5Z,8Z,11Z,14Z,17Z)); TG(14:0/14:0/22:5(7Z,10Z,13Z,16Z,19Z)); TG(14:0/14:0/22:6(4Z,7Z,10Z,13Z,16Z,19Z)); TG(14:0/14:0/O-18:0); TG(14:0/15:0/14:0); TG(14:0/15:0/15:0); TG(14:0/15:0/16:0); TG(14:0/15:0/18:0); TG(14:0/15:0/20:0); TG(14:0/15:0/22:0); TG(14:0/15:0/24:0); TG(14:0/15:0/14:1(9Z)); TG(14:0/15:0/16:1(9Z)); TG(14:0/15:0/18:1(11Z)); TG(14:0/15:0/18:1(9Z)); TG(14:0/15:0/20:1(11Z)); TG(14:0/15:0/20:3(5Z,8Z,11Z)); TG(14:0/15:0/22:1(13Z)); TG(14:0/15:0/24:1(15Z)); TG(14:0/15:0/18:2(9Z,12Z)); TG(14:0/15:0/18:3(6Z,9Z,12Z)); TG(14:0/15:0/20:2n6); TG(14:0/15:0/20:3n6); TG(14:0/15:0/20:4(5Z,8Z,11Z,14Z)); TG(14:0/15:0/22:2(13Z,16Z)); TG(14:0/15:0/22:4(7Z,10Z,13Z,16Z)); TG(14:0/15:0/22:5(4Z,7Z,10Z,13Z,16Z)); TG(14:0/15:0/18:3(9Z,12Z,15Z)); TG(14:0/15:0/18:4(6Z,9Z,12Z,15Z)); TG(14:0/15:0/20:4(8Z,11Z,14Z,17Z)); TG(14:0/15:0/20:5(5Z,8Z,11Z,14Z,17Z)); TG(14:0/15:0/22:5(7Z,10Z,13Z,16Z,19Z)); TG(14:0/15:0/22:6(4Z,7Z,10Z,13Z,16Z,19Z)); TG(14:0/15:0/O-18:0); TG(14:0/16:0/14:0); TG(14:0/16:0/15:0); TG(14:0/16:0/16:0); TG(14:0/16:0/18:0); TG(14:0/16:0/20:0); TG(14:0/16:0/22:0); TG(14:0/16:0/24:0); TG(14:0/16:0/14:1(9Z)); TG(14:0/16:0/16:1(9Z)); TG(14:0/16:0/18:1(11Z)); TG(14:0/16:0/18:1(9Z)); TG(14:0/16:0/20:1(11Z)); TG(14:0/16:0/20:3(5Z,8Z,11Z)); TG(14:0/16:0/22:1(13Z))

Protein: Hormone-sensitive lipase (gene LIPE, UniProt Q05469, HMDBP00531, locus 19q13.2); also called HSL (part 2 of 28)